De Novo Triacylglycerol Biosynthesis TG(20:0/20:3(8Z,11Z,14Z)/22:2(13Z,16Z)) (SMP0033843, PW034745)

Organism: Homo sapiens
Category: Metabolite Pathway / Metabolic

Steps:
1. NADH + Dihydroxyacetone phosphate + Hydrogen Ion => NAD + Glycerol 3-phosphate; enzyme: Glycerol-3-phosphate dehydrogenase [NAD(+)], cytoplasmic (GPD1)
2. Eicosanoyl-CoA + Glycerol 3-phosphate => Coenzyme A + LPA(20:0/0:0); enzyme: Glycerol-3-phosphate acyltransferase 1, mitochondrial (GPAM)
3. LPA(20:0/0:0) + Dihomo-gamma-Linolenoyl-CoA => Coenzyme A + PA(20:0/20:3(8Z,11Z,14Z)); enzyme: 1-acyl-sn-glycerol-3-phosphate acyltransferase alpha (AGPAT1)
4. Water + PA(20:0/20:3(8Z,11Z,14Z)) => DG(20:0/20:3(8Z,11Z,14Z)/0:0) + Phosphate; enzyme: Phosphatidate phosphatase LPIN1 (LPIN1)
5. DG(20:0/20:3(8Z,11Z,14Z)/0:0) + Docosadienoyl-CoA => Coenzyme A + TG(20:0/20:3(8Z,11Z,14Z)/22:2(13Z,16Z)); enzyme: Diacylglycerol O-acyltransferase 1 (DGAT1)

Linked pathways:
Glycolysis via Dihydroxyacetone phosphate

Proteins:
Glycerol-3-phosphate acyltransferase 1, mitochondrial (GPAM, Q9HCL2); Glycerol-3-phosphate dehydrogenase [NAD(+)], cytoplasmic (GPD1, P21695); 1-acyl-sn-glycerol-3-phosphate acyltransferase alpha (AGPAT1, Q99943); Diacylglycerol O-acyltransferase 1 (DGAT1, O75907); Phosphatidate phosphatase LPIN1 (LPIN1, Q14693)

Metabolites:
Coenzyme A; DG(20:0/20:3(8Z,11Z,14Z)/0:0); Dihomo-gamma-Linolenoyl-CoA; Dihydroxyacetone phosphate; Docosadienoyl-CoA; Eicosanoyl-CoA; Glycerol 3-phosphate; Hydrogen Ion; LPA(20:0/0:0); NAD; NADH; PA(20:0/20:3(8Z,11Z,14Z)); Phosphate; TG(20:0/20:3(8Z,11Z,14Z)/22:2(13Z,16Z)); Water

Summary:
A triglyceride (TG, triacylglycerol, TAG, or triacylglyceride) is an ester derived from glycerol and three fatty acids. Triglycerides are the main constituents of body fat in humans and other animals, as well as vegetable fat. They are also present in the blood to enable the bidirectional transference of adipose fat and blood glucose from the liver, and are a major component of human skin oils. (Wikipedia) De novo biosynthesis of triglycerides is also known as the phosphatidic acid pathway, and it is mainly associated with the liver and adipose tissue. All membrane-localized enzymes are coloured dark green in the image. First, dihydroxyacetone phosphate (or glycerone phosphate) from glycolysis is used by the cytosolic enzyme glycerol-3-phosphate dehydrogenase [NAD(+)] to synthesize sn-glycerol 3-phosphate. Second, the mitochondrial outer membrane enzyme glycerol-3-phosphate acyltransferase esterifies an acyl-group to the sn-1 position of sn-glycerol 3-phosphate to form 1-acyl-sn-glycerol 3-phosphate (lysophosphatidic acid or LPA). The next three steps are localized to the endoplasmic reticulum membrane. The enzyme 1-acyl-sn-glycerol-3-phosphate acyltransferase converts LPA into phosphatidic acid (1,2-diacyl-sn-glycerol 3-phosphate) by esterifying an acyl-group to the sn-2 position of the glycerol backbone. Next, magnesium-dependent phosphatidate phosphatase catalyzes the conversion of phosphatidic acid into diacylglycerol. Last, the enzyme diacylglycerol O-acyltransferase synthesizes triacylglycerol from diacylglycerol and a fatty acyl-CoA.

References:
PMID 18238778, PMID 21873652, PMID 16214399, PMID 8944226, PMID 24549054, PMID 7772607, PMID 14702039, PMID 17974005